One subsystem of Rectum.out.p_ctg.gfa.seq.fa.len.circular.fa.137 (ParkinsonLab/ChickenGIT_modeling), a genome-scale metabolic model of an organism or community that the file does not name: 14 reactions and 5 genes.

1. ATP phosphohydrolase (protein-secreting), EC 7.3.2.1, 3.6.3.27
   H2O + ATP → ADP + Phosphate + H+  (cytosol)
   Genes: Rectum_out_p_ctg_gfa_seq_fa_len_circular_1107664_1105919 or Rectum_out_p_ctg_gfa_seq_fa_len_circular_185962_184388 or Rectum_out_p_ctg_gfa_seq_fa_len_circular_498227_497481

2. ATP:2'-deoxy-5-hydroxymethylcytidine-5'-diphosphate phosphotransferase, EC 2.7.4.6
   ATP + 2'-Deoxy-5-hydroxymethylcytidine-5'-diphosphate ⇌ ADP + 2'-Deoxy-5-hydroxymethylcytidine-5'-triphosphate  (cytosol)
   Genes: Rectum_out_p_ctg_gfa_seq_fa_len_circular_862353_862976

3. ATP:UDP phosphotransferase, EC 2.7.4.6
   ATP + UDP ⇌ ADP + UTP  (cytosol)
   Genes: Rectum_out_p_ctg_gfa_seq_fa_len_circular_862353_862976

4. ATP:GDP phosphotransferase, EC 2.7.4.6
   ATP + GDP ⇌ ADP + GTP  (cytosol)
   Genes: Rectum_out_p_ctg_gfa_seq_fa_len_circular_862353_862976

5. ATP:nucleoside-diphosphate phosphotransferase, EC 2.7.4.6
   ATP + NDP ⇌ ADP + NTP  (cytosol)
   Genes: Rectum_out_p_ctg_gfa_seq_fa_len_circular_862353_862976

6. ATP:CDP phosphotransferase, EC 2.7.4.6
   ATP + CDP ⇌ ADP + CTP  (cytosol)
   Genes: Rectum_out_p_ctg_gfa_seq_fa_len_circular_862353_862976

7. ATP:IDP phosphotransferase, EC 2.7.4.6
   ATP + IDP ⇌ ADP + ITP  (cytosol)
   Genes: Rectum_out_p_ctg_gfa_seq_fa_len_circular_862353_862976

8. ATP:dADP phosphotransferase, EC 2.7.4.6
   ATP + dADP ⇌ ADP + dATP  (cytosol)
   Genes: Rectum_out_p_ctg_gfa_seq_fa_len_circular_862353_862976

9. ATP:dGDP phosphotransferase, EC 2.7.4.6
   ATP + dGDP ⇌ ADP + dGTP  (cytosol)
   Genes: Rectum_out_p_ctg_gfa_seq_fa_len_circular_862353_862976

10. ATP:dTDP phosphotransferase, EC 2.7.4.6
   ATP + dTDP ⇌ ADP + TTP  (cytosol)
   Genes: Rectum_out_p_ctg_gfa_seq_fa_len_circular_862353_862976

11. ATP:dCDP phosphotransferase, EC 2.7.4.6
   ATP + dCDP ⇌ ADP + dCTP  (cytosol)
   Genes: Rectum_out_p_ctg_gfa_seq_fa_len_circular_862353_862976

12. ATP:dUDP phosphotransferase, EC 2.7.4.6
   ATP + dUDP ⇌ ADP + dUTP  (cytosol)
   Genes: Rectum_out_p_ctg_gfa_seq_fa_len_circular_862353_862976

13. ATP:dIDP phosphotransferase, EC 2.7.4.6
   ATP + dIDP ⇌ ADP + dITP  (cytosol)
   Genes: Rectum_out_p_ctg_gfa_seq_fa_len_circular_862353_862976

14. 5,10-methylenetetrahydrofolate,NADPH:dUMP C-methyltransferase, EC 2.1.1.148
   5-10-Methylenetetrahydrofolate + dUMP + FADH2 → H+ + Tetrahydrofolate + FAD + dTMP  (cytosol)
   Genes: Rectum_out_p_ctg_gfa_seq_fa_len_circular_964837_965592

Genes: Rectum_out_p_ctg_gfa_seq_fa_len_circular_1107664_1105919, Rectum_out_p_ctg_gfa_seq_fa_len_circular_185962_184388, Rectum_out_p_ctg_gfa_seq_fa_len_circular_498227_497481, Rectum_out_p_ctg_gfa_seq_fa_len_circular_862353_862976, Rectum_out_p_ctg_gfa_seq_fa_len_circular_964837_965592

Subsystem: pyrimidine deoxyribonucleotides de novo biosynthesis III